Path2Models BMID000000141895: Ethylbenzene degradation
Organism: Acinetobacter baumannii (strain 1656-2)
1 reaction and 1 gene.
The model assigns no subsystems; reactions are grouped by the KEGG pathway of their KEGG reaction, so a group may be only a fragment of its pathway. Arrows are two-way because the pipeline did not curate directions.

1. R05440, EC 1.14.12.-
   H(+) + NADH(2-) + ethylbenzene + dioxygen <=> cis-1,2-dihydro-3-ethylcatechol + NAD(+)  (intracellular)
   Genes: ABK1_0936
   KEGG R05440